Tyrosine metabolism in Mycobacterium abscessus (strain ATCC 19977 / DSM 44196)
Subsystem of Path2Models BMID000000140460, a genome-scale metabolic model of Mycobacterium abscessus (strain ATCC 19977 / DSM 44196). It holds 24 reactions and 35 genes.
The model assigns no subsystems; reactions are grouped by the KEGG pathway of their KEGG reaction, so a group may be only a fragment of its pathway. Arrows are two-way because the pipeline did not curate directions.

1. Succinate-semialdehyde:NADP+ oxidoreductase, EC 1.2.1.16, 1.2.1.79
   2 H(+) + succinate(2-) + NADPH ⇌ 4-oxobutanoate + H2O + NADP(+)  (intracellular)
   Genes: MAB_RS17605 [MAB_3471] or MAB_RS21330 [MAB_4208] or MAB_RS21910 [MAB_4322] or MAB_RS22380 [MAB_4418] or MetaCyc_GJTG_4227_MONOMER or MetaCyc_GJTG_4435_MONOMER or MetaCyc_GJTG_3488_MONOMER
   KEGG R00714

2. Succinate-semialdehyde:NAD+ oxidoreductase, EC 1.2.1.16, 1.2.1.24
   2 H(+) + NADH(2-) + succinate(2-) ⇌ 4-oxobutanoate + H2O + NAD(+)  (intracellular)
   Genes: MAB_RS17605 [MAB_3471] or MAB_RS21330 [MAB_4208] or MAB_RS21910 [MAB_4322] or MAB_RS22380 [MAB_4418]
   KEGG R00713

3. 3,4-dihydroxyphenylethyleneglycol:NAD+ oxidoreductase, EC 1.1.1.1
   3,4-dihydroxyphenylethyleneglycol + NAD(+) ⇌ H(+) + NADH(2-) + 3,4-dihydroxymandelaldehyde  (intracellular)
   Genes: MAB_RS05125 [MAB_0983c] or MAB_RS10445 [MAB_2041c] or MAB_RS10645 [MAB_2084] or MAB_RS23085 [MAB_4560] or MetaCyc_GJTG_4389_MONOMER or MetaCyc_GJTG_4576_MONOMER
   KEGG R04880

4. 4-[(1R)-2-Amino-1-hydroxyethyl]-1,2-benzenediol:oxygen oxidoreductase(deaminating)(flavin-containing), EC 1.4.3.4
   H(+) + H2O + dioxygen + noradrenaline ⇌ H(+) + NH4(+) + 3,4-dihydroxymandelaldehyde + hydrogen peroxide  (intracellular)
   Genes: MAB_RS13500 [MAB_2659] or MetaCyc_GJTG_4223_MONOMER
   KEGG R02532

5. 4-[(1R)-1-Hydroxy-2-(methylamino)ethyl]-1,2-benzenediol:oxygen oxidoreductase(deaminating)(flavin-containing), EC 1.4.3.4
   H2O + R-adrenaline + dioxygen ⇌ 3,4-dihydroxymandelaldehyde + hydrogen peroxide + methylammonium  (intracellular)
   Genes: MAB_RS13500 [MAB_2659] or MetaCyc_GJTG_4223_MONOMER
   KEGG R02919

6. L-Metanephrine:oxygen oxidoreductase (deaminating) (flavin-containing), EC 1.4.3.4
   H(+) + H2O + dioxygen + Metanephrine ⇌ H(+) + 3-methoxy-4-hydroxyphenylglycolaldehyde + hydrogen peroxide + methylammonium  (intracellular)
   Genes: MAB_RS13500 [MAB_2659] or MetaCyc_GJTG_4223_MONOMER
   KEGG R04894

7. L-Normetanephrine:oxygen oxidoreductase (deaminating) (copper-containing), EC 1.4.3.4
   H2O + dioxygen + L-Normetanephrine ⇌ NH4(+) + 3-methoxy-4-hydroxyphenylglycolaldehyde + hydrogen peroxide  (intracellular)
   Genes: MAB_RS13500 [MAB_2659] or MetaCyc_GJTG_4223_MONOMER
   KEGG R04893

8. 4-(2-Aminoethyl)-1,2-benzenediol:oxygen oxidoreductase(deaminating)(flavin-containing), EC 1.4.3.21, 1.4.3.4, 1.4.3.6, 1.4.9.2
   H2O + dopamine + dioxygen ⇌ 3,4-dihydroxyphenylacetaldehyde + NH4(+) + hydrogen peroxide  (intracellular)
   Genes: MAB_RS13500 [MAB_2659] or MAB_RS21310 [MAB_4204] or MetaCyc_GJTG_4223_MONOMER
   KEGG R04300

9. 3-Methoxytyramine:oxygen oxidoreductase (deaminating) (copper-containing), EC 1.4.3.4
   H2O + 3-methoxytyramine + dioxygen ⇌ NH4(+) + hydrogen peroxide + (4-hydroxy-3-methoxyphenyl)acetaldehyde  (intracellular)
   Genes: MAB_RS13500 [MAB_2659]
   KEGG R04890

10. Tyramine:oxygen oxidoreductase(deaminating)(flavin-containing), EC 1.4.3.21, 1.4.3.22, 1.4.3.4, 1.4.3.6, 1.4.9.2
   H2O + dioxygen + tyramine ⇌ NH4(+) + hydrogen peroxide + (4-hydroxyphenyl)acetaldehyde  (intracellular)
   Genes: MAB_RS13500 [MAB_2659] or MAB_RS21310 [MAB_4204]
   KEGG R02382

11. 4-Hydroxyphenylethanol:NAD+ oxidoreductase, EC 1.1.1.1, 1.1.1.90
   H(+) + NADH(2-) + (4-hydroxyphenyl)acetaldehyde ⇌ 2-(4-hydroxyphenyl)ethanol + NAD(+)  (intracellular)
   Genes: MAB_RS22245 [MAB_4388] or MetaCyc_GJTG_4389_MONOMER or MetaCyc_GJTG_4576_MONOMER
   KEGG R04304

12. L-Tyrosine:oxygen oxidoreductase (deaminating), EC 1.4.3.2
   H(+) + H2O + dioxygen + L-tyrosine zwitterion ⇌ H(+) + NH4(+) + 3-(4-hydroxyphenyl)pyruvate + hydrogen peroxide  (intracellular)
   Genes: hisC [MAB_0220c] or cobC [MAB_1902] or MAB_RS11065 [MAB_2168] or MAB_RS13550 [MAB_2669c]
   KEGG R00729

13. 4-Hydroxyphenylpyruvate:oxygen oxidoreductase (hydroxylating,decarboxylating), EC 1.13.11.27
   CO(2) + homogentisate ⇌ 3-(4-hydroxyphenyl)pyruvate + dioxygen  (intracellular)
   Genes: hppD [MAB_0893] or MetaCyc_GJTG_899_MONOMER
   KEGG R02521

14. L-tyrosine:2-oxoglutarate aminotransferase, EC 2.6.1.1, 2.6.1.5, 2.6.1.57, 2.6.1.9
   2-oxoglutarate + L-tyrosine zwitterion ⇌ 3-(4-hydroxyphenyl)pyruvate + L-glutamate  (intracellular)
   Genes: hisC [MAB_0220c] or cobC [MAB_1902] or MAB_RS11065 [MAB_2168] or MAB_RS13550 [MAB_2669c]
   KEGG R00734

15. L-tyrosine:pyruvate aminotransferase, EC 2.6.1.58
   pyruvate + L-tyrosine zwitterion ⇌ 3-(4-hydroxyphenyl)pyruvate + L-alanine zwitterion  (intracellular)
   Genes: hisC [MAB_0220c] or cobC [MAB_1902] or MAB_RS11065 [MAB_2168] or MAB_RS13550 [MAB_2669c]
   KEGG R09254

16. Homogentisate:oxygen 1,2-oxidoreductase (decyclizing), EC 1.13.11.5
   H(+) + 4-maleylacetoacetate ⇌ homogentisate + dioxygen  (intracellular)
   Genes: MAB_RS04665 [MAB_0890c] or MetaCyc_GJTG_896_MONOMER
   KEGG R02519

17. S-Adenosyl-L-methionine:catechol O-methyltransferase, EC 2.1.1.6
   2 H(+) + S-adenosyl-L-homocysteine + L-Normetanephrine ⇌ H(+) + S-adenosyl-L-methionine + noradrenaline  (intracellular)
   Genes: MAB_RS06815 [MAB_1318c] or MetaCyc_GJTG_1322_MONOMER
   KEGG R02534

18. S-Adenosyl-L-methionine:catechol O-methyltransferase, EC 2.1.1.6
   2 H(+) + S-adenosyl-L-homocysteine + Metanephrine ⇌ H(+) + S-adenosyl-L-methionine + R-adrenaline  (intracellular)
   Genes: MAB_RS06815 [MAB_1318c] or MetaCyc_GJTG_1322_MONOMER
   KEGG R02920

19. S-Adenosyl-L-methionine:catechol O-methyltransferase, EC 2.1.1.6
   2 H(+) + S-adenosyl-L-homocysteine + vanillylmandelate ⇌ H(+) + S-adenosyl-L-methionine + 3,4-dihydroxymandelate  (intracellular)
   Genes: MAB_RS06815 [MAB_1318c] or MetaCyc_GJTG_1322_MONOMER
   KEGG R04887

20. S-Adenosyl-L-methionine:catechol O-methyltransferase, EC 2.1.1.6
   H(+) + S-adenosyl-L-homocysteine + 3-methoxy-4-hydroxyphenylglycol ⇌ S-adenosyl-L-methionine + 3,4-dihydroxyphenylethyleneglycol  (intracellular)
   Genes: MAB_RS06815 [MAB_1318c]
   KEGG R04881

21. S-Adenosyl-L-methionine:catechol O-methyltransferase, EC 2.1.1.6
   H(+) + S-adenosyl-L-homocysteine + homovanillate ⇌ S-adenosyl-L-methionine + (3,4-dihydroxyphenyl)acetate  (intracellular)
   Genes: MAB_RS06815 [MAB_1318c] or MetaCyc_GJTG_1322_MONOMER
   KEGG R03304

22. S-Adenosyl-L-methionine:catechol O-methyltransferase, EC 2.1.1.6
   H(+) + S-adenosyl-L-homocysteine + 3-methoxytyramine ⇌ S-adenosyl-L-methionine + dopamine  (intracellular)
   Genes: MAB_RS06815 [MAB_1318c]
   KEGG R04301

23. R03943, EC 2.1.1.-
   H(+) + S-adenosyl-L-homocysteine + Hordenine ⇌ S-adenosyl-L-methionine + N-methyltyraminium  (intracellular)
   Genes: MAB_RS04615 [MAB_0881] or MAB_RS15180 [MAB_2992c] or MAB_RS23025 [MAB_4548]
   KEGG R03943

24. 4-fumarylacetoacetate fumarylhydrolase, EC 3.7.1.2
   H2O + 4-fumarylacetoacetate(2-) ⇌ H(+) + acetoacetate + fumarate(2-)  (intracellular)
   Genes: fahA [MAB_0888c] or MetaCyc_GJTG_894_MONOMER or MetaCyc_GJTG_2589_MONOMER or MetaCyc_GJTG_4374_MONOMER or MetaCyc_GJTG_4379_MONOMER
   KEGG R01364

Genes: hppD, MetaCyc_GJTG_899_MONOMER, MAB_RS17605, MAB_RS21330, MAB_RS21910, MAB_RS22380, MetaCyc_GJTG_4227_MONOMER, MetaCyc_GJTG_4435_MONOMER, MetaCyc_GJTG_3488_MONOMER, MAB_RS13500, MetaCyc_GJTG_4223_MONOMER, MAB_RS06815, MetaCyc_GJTG_1322_MONOMER, MAB_RS05125, MAB_RS10445, MAB_RS10645, MAB_RS23085, MetaCyc_GJTG_4389_MONOMER, MetaCyc_GJTG_4576_MONOMER, MAB_RS21310, MAB_RS04665, MetaCyc_GJTG_896_MONOMER, MAB_RS22245, hisC, cobC, MAB_RS11065, MAB_RS13550, MAB_RS04615, MAB_RS15180, MAB_RS23025, fahA, MetaCyc_GJTG_894_MONOMER, MetaCyc_GJTG_2589_MONOMER, MetaCyc_GJTG_4374_MONOMER, MetaCyc_GJTG_4379_MONOMER